# De Novo Triacylglycerol Biosynthesis TG(18:3(9Z,12Z,15Z)/22:1(13Z)/22:5(7Z,10Z,13Z,16Z,19Z)) (SMP0067231, PW068241)

Organism: Mus musculus
Category: Metabolic

## Summary
A triglyceride (TG, triacylglycerol, TAG, or triacylglyceride) is an ester derived from glycerol and three fatty acids. Triglycerides are the main constituents of body fat in humans and other animals, as well as vegetable fat. They are also present in the blood to enable the bidirectional transference of adipose fat and blood glucose from the liver, and are a major component of human skin oils (Wikipedia). De novo biosynthesis of triglycerides is also known as the phosphatidic acid pathway, and it is mainly associated with the liver and adipose tissue. All membrane-localized enzymes are coloured dark green in the image. First, dihydroxyacetone phosphate (or glycerone phosphate) from glycolysis is used by the cytosolic enzyme glycerol-3-phosphate dehydrogenase [NAD(+)] to synthesize sn-glycerol 3-phosphate. Second, the mitochondrial outer membrane enzyme glycerol-3-phosphate acyltransferase esterifies an acyl-group to the sn-1 position of sn-glycerol 3-phosphate to form 1-acyl-sn-glycerol 3-phosphate (lysophosphatidic acid or LPA). The next three steps are localized to the endoplasmic reticulum membrane. The enzyme 1-acyl-sn-glycerol-3-phosphate acyltransferase converts LPA into phosphatidic acid (1,2-diacyl-sn-glycerol 3-phosphate) by esterifying an acyl-group to the sn-2 position of the glycerol backbone. Next, magnesium-dependent phosphatidate phosphatase catalyzes the conversion of phosphatidic acid into diacylglycerol. Last, the enzyme diacylglycerol O-acyltransferase synthesizes triacylglycerol from diacylglycerol and a fatty acyl-CoA.

## Reactions
1. NADH + Dihydroxyacetone phosphate + Hydrogen Ion => NAD + Glycerol 3-phosphate; catalyst: Glycerol-3-phosphate dehydrogenase [NAD(+)], cytoplasmic (Gpd1)
2. alpha-Linolenoyl-CoA + Glycerol 3-phosphate => Coenzyme A + LPA(18:3(9Z,12Z,15Z)/0:0); catalyst: Glycerol-3-phosphate acyltransferase 1, mitochondrial (Gpam)
3. Transport: LPA(18:3(9Z,12Z,15Z)/0:0) [Mitochondrial Outer Membrane] => LPA(18:3(9Z,12Z,15Z)/0:0) [Endoplasmic Reticulum Membrane]
4. LPA(18:3(9Z,12Z,15Z)/0:0) + Erucoyl-CoA => Coenzyme A + PA(18:3(9Z,12Z,15Z)/22:1(13Z)); catalyst: 1-acyl-sn-glycerol-3-phosphate acyltransferase beta (Agpat2)
5. Water + PA(18:3(9Z,12Z,15Z)/22:1(13Z)) => DG(18:3(9Z,12Z,15Z)/22:1(13Z)/0:0) + Phosphate; catalyst: Phosphatidate phosphatase LPIN1 (Lpin1)
6. Clupanodonoyl-CoA + DG(18:3(9Z,12Z,15Z)/22:1(13Z)/0:0) => Coenzyme A + TG(18:3(9Z,12Z,15Z)/22:1(13Z)/22:5(7Z,10Z,13Z,16Z,19Z)); catalyst: Diacylglycerol O-acyltransferase 1 (Dgat1)

## Linked pathways
Glycolysis via Dihydroxyacetone phosphate

## Proteins
Diacylglycerol O-acyltransferase 1 (Dgat1, Q9Z2A7); Glycerol-3-phosphate acyltransferase 1, mitochondrial (Gpam, Q61586); Phosphatidate phosphatase LPIN1 (Lpin1, Q91ZP3); 1-acyl-sn-glycerol-3-phosphate acyltransferase beta (Agpat2, Q8K3K7); Glycerol-3-phosphate dehydrogenase [NAD(+)], cytoplasmic (Gpd1, P13707)

## Metabolites
Clupanodonoyl-CoA; Coenzyme A; DG(18:3(9Z,12Z,15Z)/22:1(13Z)/0:0); Dihydroxyacetone phosphate; Erucoyl-CoA; Glycerol 3-phosphate; Hydrogen Ion; LPA(18:3(9Z,12Z,15Z)/0:0); NAD; NADH; PA(18:3(9Z,12Z,15Z)/22:1(13Z)); Phosphate; TG(18:3(9Z,12Z,15Z)/22:1(13Z)/22:5(7Z,10Z,13Z,16Z,19Z)); Water; alpha-Linolenoyl-CoA